0_base (AuReMe/MeneVal): homolactic fermentation
Organism: an organism or community that the file does not name
11 reactions and 27 genes.
The model file names no subsystems; reactions are grouped by the subsystem or pathway that their identifiers have in BiGG, VMH, KEGG or MetaCyc, so a group may be only a fragment of its pathway.

1. Enolase
   2-phospho-D-glycerate <-> phosphoenolpyruvate + H2O  (cytosol)
   Genes: (c1971) or (c3344) or (c4920)

2. Pyruvate kinase I
   ADP + phosphoenolpyruvate + H+ -> pyruvate + ATP  (cytosol)
   Genes: (c2268) or (c2071)

3. Probable phosphoglycerate mutase 2
   2-phospho-D-glycerate <-> 3-phospho-D-glycerate  (cytosol)
   Genes: (c4438) or (c0831) or (c5482)

4. Phosphoglycerate kinase
   3-phospho-D-glycerate + ATP <-> 3-phospho-D-glyceroyl phosphate + ADP  (cytosol)
   Genes: c3504

5. Glyceraldehyde 3-phosphate dehydrogenase A
   phosphate + NAD+ + D-glyceraldehyde 3-phosphate <-> 3-phospho-D-glyceroyl phosphate + H+ + NADH  (cytosol)
   Genes: (c1843) or (c2184)

6. Probable phosphoglycerate mutase 2
   2-phospho-D-glycerate <-> 3-phospho-D-glycerate  (cytosol)
   Genes: (c0831) or (c5482) or (c4438)

7. Glucokinase
   D-glucopyranose + ATP -> D-glucopyranose 6-phosphate + ADP + H+  (cytosol)
   Genes: (c1394) or (c1657) or (c2927) or (c3976) or (c1658) or (c0751) or (c1985)

8. Glucose-6-phosphate isomerase
   D-glucopyranose 6-phosphate <-> β-D-fructofuranose 6-phosphate  (cytosol)
   Genes: c4991

9. 6-phosphofructokinase isozyme 2
   β-D-fructofuranose 6-phosphate + ATP -> ADP + β-D-fructose 1,6-bisphosphate + H+  (cytosol)
   Genes: (c4867) or (c2121)

10. Fructose-bisphosphate aldolase class II
   β-D-fructose 1,6-bisphosphate <-> glycerone phosphate + D-glyceraldehyde 3-phosphate  (cytosol)
   Genes: (c3503) or (c4284) or (c2623) or (c4483) or (c2177)

11. Triosephosphate isomerase
   D-glyceraldehyde 3-phosphate <-> glycerone phosphate  (cytosol)
   Genes: c4871

Genes: c1971, c3344, c4920, c4438, c0831, c5482, c4867, c2121, c3503, c4284, c2623, c4483, c2177, c1843, c2184, c1394, c1657, c2927, c3976, c1658, c0751, c1985, c2268, c2071, c4991, c3504, c4871